One subsystem of iHsaEC21 (MSBIDynamics/HMPV-Host-VBOF), a genome-scale metabolic model of an organism or community that the file does not name: 3 reactions and 3 genes.
The model file names no subsystems; reactions are grouped by the subsystem or pathway that their identifiers have in BiGG, VMH, KEGG or MetaCyc, so a group may be only a fragment of its pathway.

- a 3-O-(alpha-D-mannosyl)-(Ser/Thr)-[protein] + UDP-N-acetyl-D-glucosamine <=> a 3-O-[N-acetyl-beta-D-glucosaminyl-(1->4)-alpha-D-mannosyl)]-(Ser/Thr)-[protein] + UDP + H+ in the CCO-CYTOSOL. RXN-19399 (EC 2.4.1.312), encoded by POMGNT2.
- UDP-N-acetyl-alpha-D-galactosamine + a 3-O-[N-acetyl-beta-D-glucosaminyl-(1->4)-alpha-D-mannosyl)]-(Ser/Thr)-[protein] <=> a 3-O-[N-acetyl-beta-D-galactosaminyl-(1->3)-N-acetyl-beta-D-glucosaminyl-(1->4)-alpha-D-mannosyl]-(Ser/Thr)-[protein] + UDP + H+ in the CCO-CYTOSOL. RXN-19398 (EC 2.4.1.313), encoded by B3GALNT2.
- a 3-O-[N-acetyl-beta-D-galactosaminyl-(1->3)-N-acetyl-beta-D-glucosaminyl-(1->4)-alpha-D-mannosyl]-(Ser/Thr)-[protein] + ATP <=> a 3-O-[N-acetyl-beta-D-galactosaminyl-(1->3)-N-acetyl-beta-D-glucosaminyl-(1->4)-6-phospho-alpha-D-mannosyl)]-Ser/Thr-[protein] + ADP + H+ in the CCO-CYTOSOL. RXN-19397 (EC 2.7.1.183), encoded by POMK.

Subsystem: protein O-mannosylation III (mammals, core M3)